Amino sugar and nucleotide sugar metabolism in Enterococcus faecium Aus0004
Subsystem of 1155766.14 (emmamglass/PATHGENN), a genome-scale metabolic model of Enterococcus faecium Aus0004. It holds 20 reactions and 26 genes.
The model file names no subsystems; reactions are grouped by the subsystem or pathway that their identifiers have in BiGG, VMH, KEGG or MetaCyc, so a group may be only a fragment of its pathway.
The model names genes by KEGG entries, such as sgw:D7D53_08705. These are probably homologs, not this organism's own genes.

- NeuNGc + CTP → CMP-NeuNGc + PPi + H+ in the cytosol. Ctp:N-Glycoloylneuraminate Cytidylyltransferase (EC 2.7.7.43), encoded by sgw:D7D53_08705 or muc:MuYL_3259.
- Chitobiose + H2O ⇌ 2 N-Acetyl-beta-D-glucosamine in the cytosol. chitobiose N-acetylglucosaminohydrolase (EC 3.2.1.52), encoded by abra:BN85314460 or pth:PTH_2281 or vig:BKP57_05100 or aaxa:NCTC10138_00181 or rbar:AWN76_000305.
- N-Acetyl-beta-D-glucosamine + Protein N-pros-phosphohistidine ⇌ N-Acetyl-D-glucosamine 6-phosphate + Protein histidine in the cytosol. Protein-N(pai)-phosphohistidine:sugar N(pai)-phosphotransferase (EC 2.7.1.69), encoded by efc:EFAU004_02677 or efc:EFAU004_01281.
- N-Acetyl-D-glucosamine 6-phosphate + H2O ⇌ Acetate + D-Glucosamine phosphate in the cytosol. N-Acetyl-D-glucosamine-6-phosphate amidohydrolase (EC 3.5.1.25), encoded by efc:EFAU004_01139 or cry:B7495_14965.
- D-Glucosamine phosphate ⇌ D-Glucosamine1-phosphate in the cytosol. Phosphoglucosamine Mutase (EC 5.4.2.10), encoded by efc:EFAU004_01672.
- Acetyl-CoA + D-Glucosamine1-phosphate → CoA + H+ + N-Acetyl-D-glucosamine1-phosphate in the cytosol. Glucosamine-1-Phosphate N-Acetyltransferase (EC 2.3.1.157), encoded by efc:EFAU004_02633.
- N-Acetyl-D-glucosamine1-phosphate + UTP ⇌ PPi + UDP-N-acetylglucosamine in the cytosol. Udp-N-Acetylglucosamine Diphosphorylase (EC 2.7.7.23), encoded by efc:EFAU004_02633.
- UDP-N-acetylglucosamine → UDP-2-acetamido-2,6-dideoxy-beta-L-arabino-4-hexulose + H2O in the cytosol. Udp-N-Acetylglucosamine Hydro-Lyase (Inverting; Udp-2-Acetamido-2,6-Dideoxy-Beta-L-Arabino-Hexos-4-Ulose-Forming) (EC 4.2.1.115), encoded by bcir:C2I06_13975.
- UDP-N-acetylglucosamine ⇌ UDP-N-acetyl-D-mannosamine in the cytosol. UDP-N-acetyl-D-glucosamine 2-epimerase (EC 5.1.3.14), encoded by gka:GK3126.
- UDP-N-acetylglucosamine + Phosphoenolpyruvate → UDP-N-acetylglucosamine enolpyruvate + Phosphate in the cytosol. Phosphoenolpyruvate:Udp-N-Acetyl-D-Glucosamine 1-Carboxyvinyl-Transferase (EC 2.5.1.7), encoded by efc:EFAU004_02054 or efc:EFAU004_00696.
- NADP + UDP-MurNAc ⇌ NADPH + H+ + UDP-N-acetylglucosamine enolpyruvate in the cytosol. UDP-N-acetylmuramate:NADP+ oxidoreductase (EC 1.1.1.158, 1.3.1.98), encoded by efc:EFAU004_00658.
- UDP-MurNAc + NAD ⇌ NADH + H+ + UDP-N-acetylglucosamine enolpyruvate in the cytosol. UDP-N-acetylmuramate:NADP+ oxidoreductase (EC 1.1.1.158, 1.3.1.98), encoded by efc:EFAU004_00658.
- H2O + D-Glucosamine phosphate ⇌ NH3 + 6-O-phosphonato-beta-D-fructofuranose in the cytosol. D-Glucosamine-6-Phosphate Aminohydrolase (Ketol Isomerizing) (EC 3.5.99.6), encoded by efc:EFAU004_02444.
- 2-acetamido-3-O-[(1R)-1-carboxylatoethyl]-2-deoxy-6-O-phosphonato-beta-D-glucopyranose + H2O ⇌ D-Lactate + N-Acetyl-D-glucosamine 6-phosphate in the cytosol. N-Acetylmuramate 6-Phosphate Hydro-Lyase (N-Acetyl-D-Glucosamine 6-Phosphate Forming) (EC 4.2.1.126), encoded by efc:EFAU004_00633.
- N-Acetyl-D-glucosamine 6-phosphate ⇌ N-Acetylmannosamine 6-phosphate in the cytosol. N-Acetyl-D-glucosamine 6-phosphate 2-epimerase (EC 5.1.3.9), encoded by efc:EFAU004_00862.
- N-Acetylmannosamine 6-phosphate + H2O + Phosphoenolpyruvate → N-Acetylneuraminate 9-phosphate + Phosphate in the cytosol. Phosphoenolpyruvate:N-Acetyl-D-Mannosamine-6-Phosphate C-(1-Carboxyvinyl)Transferase (Phosphate-Hydrolysing, 2-Carboxy-2-Oxoethyl-Forming) (EC 2.5.1.56, 2.5.1.57), encoded by ssut:TL13_1188.
- N-Acetylmuramate + Protein N-pros-phosphohistidine ⇌ 2-acetamido-3-O-[(1R)-1-carboxylatoethyl]-2-deoxy-6-O-phosphonato-beta-D-glucopyranose + Protein histidine in the cytosol. Protein-N(pai)-phosphohistidine:sugar N(pai)-phosphotransferase (EC 2.7.1.69), encoded by efc:EFAU004_01279 or efc:EFAU004_01836 or erm:EYR00_14665.
- N-Acetyl-D-mannosamine + H2O + Phosphoenolpyruvate → Phosphate + 5-acetamido-3,5-dideoxy-D-glycero-beta-D-galacto-non-2-ulopyranosonate in the cytosol. phosphoenolpyruvate:N-acetyl-D-mannosamine C-(1-carboxyvinyl)transferase (phosphate-hydrolysing, 2-carboxy-2-oxoethyl-forming) (EC 2.5.1.56), encoded by ssut:TL13_1188.
- 5-acetamido-3,5-dideoxy-D-glycero-beta-D-galacto-non-2-ulopyranosonate + CTP → CMP-N-acetylneuraminate + PPi + H+ in the cytosol. CTP:N-acetylneuraminate cytidylyltransferase (EC 2.7.7.43), encoded by sgw:D7D53_08705 or muc:MuYL_3259.
- UDP-L-Ara4O + L-Glutamate ⇌ UDP-L-Ara4N + 2-Oxoglutarate in the cytosol. rxn07474 (EC 2.6.1.87, 2.6.1.92), encoded by hpak:JT17_03390.